IMP synthesis in an organism or community that the file does not name
Subsystem of Model Exported from COBRA Toolbox (emilpaulitz/PCM), a genome-scale metabolic model of an organism or community that the file does not name. It holds 7 reactions and 7 genes.

- 10-Formyltetrahydrofolate + 5-amino-1-(5-phospho-D-ribosyl)imidazole-4-carboxamide + 11.551 prot_G00571 => 5,6,7,8-Tetrahydrofolate + 5-Formamidoimidazole-4-carboxamide ribotide in the chloroplast. AICAR transformylase (EC 2.1.2.3), encoded by ATJea_2G34090.
- Adenosine 5-triphosphate + Glycine + 5-phospho-beta-D-ribosylaminium + 1.86004 prot_G00214 => Adenosine 5-diphosphate + Orthophosphate + H+, proton + 5-phosphoribosylglycineamide in the chloroplast. PRAM_GAR lygase (EC 6.3.4.13), encoded by ATJea_1G18680.
- 10-Formyltetrahydrofolate + 5-phosphoribosylglycineamide + 0.186854 prot_G00135 => H+, proton + 5,6,7,8-Tetrahydrofolate + 5-phosphoribosyl-formylglycinamide in the chloroplast. MTHF_nfgar formyltransferase (EC 2.1.2.2), encoded by ATJea_1G37880.
- H2O, water + Adenosine 5-triphosphate + Glutamine + 5-phosphoribosyl-formylglycinamide + 713.717 prot_G00301 => Adenosine 5-diphosphate + Orthophosphate + Glutamate + H+, proton + 5-phosphoribosyl-N-formyl glycineamidine in the chloroplast. FGAM_L-glutamate amido-ligase (EC 6.3.5.3), encoded by ATJea_1G66630.
- Adenosine 5-triphosphate + 5-phosphoribosyl-N-formyl glycineamidine + 2.395 prot_G00696 => Adenosine 5-diphosphate + Orthophosphate + H+, proton + 5-Aminoimidazole ribonucleotide in the chloroplast. 2-Formamido-5-phospo-ribosyl acetamide cyclo-ligase (EC 6.3.3.1), encoded by ATJea_3G50460.
- 5-Aminoimidazole ribonucleotide + CO2, carbon dioxide + 0.209747 prot_G00436 => H+, proton + 5-amino-1-(5-phosphonato-D-ribosyl)imidazolium-4-carboxylate in the chloroplast. PIMCAR carboxy-lyase (EC 4.1.1.21), encoded by ATJea_2G36650.
- Adenosine 5-triphosphate + Aspartate + 5-amino-1-(5-phosphonato-D-ribosyl)imidazolium-4-carboxylate + 0.138602 prot_G00686 => Adenosine 5-diphosphate + Orthophosphate + 2 H+, proton + (2S)-2-[5-amino-1-(5-O-phosphonato-beta-D-ribosyl)imidazole-4-carboxamido]succinate in the chloroplast. SAICAR synthetase (EC 6.3.2.6), encoded by ATJea_3G30320.